One subsystem of GCF_964239715.1 (pascalaldo/bigg_models_data), a genome-scale metabolic model of an organism or community that the file does not name: 103 reactions and 124 genes.
The model file names no subsystems; reactions are grouped by the subsystem or pathway that their identifiers have in BiGG, VMH, KEGG or MetaCyc, so a group may be only a fragment of its pathway.

- 3-Hydroxypropanal + H+ + NADPH <=> 1,3-Propanediol + NADP+ in the cytosol. 1,3-propanediol dehydrogenase, encoded by CLOINNGCF_964239715_16035.
- 2-Hydroxyhepta-2-4-dienedioate + H2O => 2,4-Dihydroxyhept-2-enedioate in the cytosol. 2hh24dd hydratase, no gene assigned.
- 2,4-Dihydroxyhept-2-enedioate => Pyruvate + Succinic semialdehyde in the cytosol. 2,4-dihydroxyhept-2-ene-1,7-dioic acid aldolase (EC 4.1.2.52), encoded by CLOINNGCF_964239715_02865 or CLOINNGCF_964239715_03205.
- Arbutin 6-phosphate + H2O => D-Glucose 6-phosphate + Hydroquinone in the cytosol. Arbutin 6-phosphate glucohydrolase (EC 3.2.1.86), encoded by CLOINNGCF_964239715_01585 or CLOINNGCF_964239715_03405 or CLOINNGCF_964239715_10455 or CLOINNGCF_964239715_15675 or CLOINNGCF_964239715_17210 or (CLOINNGCF_964239715_03405 and CLOINNGCF_964239715_10455).
- D-Glucose 1-phosphate <=> D-Glucose 6-phosphate in the cytosol. Phosphoglucomutase (EC 5.4.2.2, 5.4.2.5, 5.4.2.8), encoded by CLOINNGCF_964239715_03445 or CLOINNGCF_964239715_04920 or CLOINNGCF_964239715_08455 or CLOINNGCF_964239715_17635.
- Acetoacetate + Acetyl-CoA => Acetoacetyl-CoA + Acetate in the cytosol. Acetyl-CoA:acetoacetyl-CoA transferase (EC 2.8.3.8, 2.8.3.9), encoded by CLOINNGCF_964239715_08590.
- N-acetylmuramate 6-phosphate + H2O => N-Acetyl-D-glucosamine 6-phosphate + D-Lactate in the cytosol. N-acetylmuramate 6-phosphate hydrolase (EC 4.2.1.126), no gene assigned.
- N-Acetyl-D-glucosamine 6-phosphate + H2O => Acetate + D-Glucosamine 6-phosphate in the cytosol. N-acetylglucosamine-6-phosphate deacetylase (EC 3.5.1.25), encoded by CLOINNGCF_964239715_00270 or CLOINNGCF_964239715_04280 or CLOINNGCF_964239715_05210.
- D-Glucosamine 6-phosphate + H2O => D-Fructose 6-phosphate + Ammonium in the cytosol. Glucosamine-6-phosphate deaminase (EC 3.5.99.6), encoded by CLOINNGCF_964239715_00250 or CLOINNGCF_964239715_02035 or CLOINNGCF_964239715_04680.
- Allulose 6-phosphate <=> D-Fructose 6-phosphate in the cytosol. Allulose 6-phosphate epimerase (EC 5.1.3.-), encoded by CLOINNGCF_964239715_08935.
- D-Fructose 6-phosphate + H2O => D-Fructose + Phosphate in the cytosol. D-fructose 6-phosphate phosphatase, encoded by CLOINNGCF_964239715_00235 or CLOINNGCF_964239715_01450 or CLOINNGCF_964239715_14595 or CLOINNGCF_964239715_17530 or CLOINNGCF_964239715_17635 or CLOINNGCF_964239715_18285.
- ATP + D-Fructose => ADP + D-Fructose 6-phosphate + H+ in the cytosol. Hexokinase (D-fructose:ATP) (EC 2.7.1.1, 2.7.1.4), encoded by CLOINNGCF_964239715_12185.
- D-Mannitol 1-phosphate + NAD+ <=> D-Fructose 6-phosphate + H+ + NADH in the cytosol. Mannitol-1-phosphate 5-dehydrogenase (EC 1.1.1.17), encoded by CLOINNGCF_964239715_03055 or CLOINNGCF_964239715_15970 or CLOINNGCF_964239715_16095 or CLOINNGCF_964239715_16100.
- D-Mannose 6-phosphate <=> D-Fructose 6-phosphate in the cytosol. Mannose-6-phosphate isomerase (EC 5.3.1.8), encoded by CLOINNGCF_964239715_03035 or CLOINNGCF_964239715_07495 or CLOINNGCF_964239715_17650 or CLOINNGCF_964239715_18070.
- NAD+ + D-Sorbitol 6-phosphate <=> D-Fructose 6-phosphate + H+ + NADH in the cytosol. Sorbitol-6-phosphate dehydrogenase (EC 1.1.1.140), encoded by CLOINNGCF_964239715_03365.
- N-Acetyl-D-mannosamine 6-phosphate <=> N-Acetyl-D-glucosamine 6-phosphate in the cytosol. N-acetylmannosamine 6-phosphate epimerase (EC 5.1.3.9), encoded by CLOINNGCF_964239715_01230 or CLOINNGCF_964239715_12645.
- Adenosine + H2O => Adenine + D-Ribose in the cytosol. Adenosine hydrolase (EC 3.2.2.1, 3.2.2.7, 3.2.2.8), encoded by CLOINNGCF_964239715_02085.
- ATP + D-Ribose => ADP + H+ + Alpha-D-Ribose 5-phosphate in the cytosol. Ribokinase (EC 2.7.1.15), encoded by CLOINNGCF_964239715_02080 or CLOINNGCF_964239715_09925 or CLOINNGCF_964239715_16525.
- Alpha-D-Ribose 1-phosphate <=> Alpha-D-Ribose 5-phosphate in the cytosol. Phosphopentomutase (EC 5.4.2.2, 5.4.2.7), encoded by CLOINNGCF_964239715_11065.
- H2O + Alpha-D-Ribose 5-phosphate => Phosphate + D-Ribose in the cytosol. Ribose 5-phosphate phosphatase, encoded by CLOINNGCF_964239715_00235 or CLOINNGCF_964239715_14595 or CLOINNGCF_964239715_17530 or CLOINNGCF_964239715_17635 or CLOINNGCF_964239715_18285.
- Butanol + NAD+ <=> Butanal + H+ + NADH in the cytosol. Alcohol dehydrogenase (butanol) (EC 1.1.1.-), no gene assigned.
- H2O + NADP+ + Propanal => 2 H+ + NADPH + Propionate (n-C3:0) in the cytosol. Aldehyde dehydrogenase (propanal, NADP), encoded by CLOINNGCF_964239715_16035.
- ATP + CoA + Propionate (n-C3:0) => ADP + Phosphate + Propanoyl-CoA in the cytosol. Acetate-CoA ligase (ADP-forming) (EC 6.2.1.13), no gene assigned.
- Phosphate + Propanoyl-CoA => CoA + Propanoyl phosphate in the cytosol. Phosphate acetyltransferase (EC 2.3.1.222, 2.3.1.8), encoded by CLOINNGCF_964239715_16540.
- ADP + Propanoyl phosphate <=> ATP + Propionate (n-C3:0) in the cytosol. Propionate kinase (EC 2.7.2.15), encoded by CLOINNGCF_964239715_11635.
- D-Allose + ATP => ADP + D-Allose 6-phosphate + H+ in the cytosol. Allose kinase (EC 2.7.1.55), no gene assigned.
- D-Allose 6-phosphate <=> Allulose 6-phosphate in the cytosol. Allose 6-phosphate isomerase (EC 5.3.1.6), encoded by CLOINNGCF_964239715_19215.
- Allantoate + 2 H2O + 2 H+ => CO2 + 2 Ammonium + (-)-Ureidoglycolate in the cytosol. Allantoate amidohydrolase (EC 3.5.3.9), encoded by CLOINNGCF_964239715_01770.
- D-Altronate => 2-Dehydro-3-deoxy-D-gluconate + H2O in the cytosol. Altronate hydrolase (EC 4.2.1.7), encoded by CLOINNGCF_964239715_16115 or CLOINNGCF_964239715_16120.
- 2-Dehydro-3-deoxy-D-gluconate + ATP => 2-Dehydro-3-deoxy-D-gluconate 6-phosphate + ADP + H+ in the cytosol. 2-dehydro-3-deoxygluconokinase (EC 2.7.1.178, 2.7.1.45), no gene assigned.
- L-ascorbate-6-phosphate + H2O => 3-keto-L-gulonate-6-phosphate + H+ in the cytosol. L-ascorbate 6-phosphate lactonase (EC 3.1.1.-), encoded by CLOINNGCF_964239715_15285.
- 3-keto-L-gulonate-6-phosphate + H+ => CO2 + L-Xylulose 5-phosphate in the cytosol. 3-keto-L-gulonate 6-phosphate decarboxylase (EC 4.1.1.85), no gene assigned.
- L-Xylulose 5-phosphate => L-Ribulose 5-phosphate in the cytosol. L-xylulose 5-phosphate 3-epimerase (EC 5.-.-.-, 5.1.3.22), encoded by CLOINNGCF_964239715_15315.
- L-Ribulose 5-phosphate <=> D-Xylulose 5-phosphate in the cytosol. L-ribulose-phosphate 4-epimerase (EC 5.1.3.4), encoded by CLOINNGCF_964239715_03600 or CLOINNGCF_964239715_12950 or CLOINNGCF_964239715_15310.
- 6-Phospho-beta-D-glucosyl-(1,4)-D-glucose + H2O => D-Glucose 6-phosphate + D-Glucose in the cytosol. 6-phospho-beta-glucosidase, encoded by CLOINNGCF_964239715_03405 or CLOINNGCF_964239715_10455 or CLOINNGCF_964239715_15675 or CLOINNGCF_964239715_17210.
- Acetyl-CoA + Butyrate (n-C4:0) => Acetate + Butanoyl-CoA in the cytosol. Acetyl-CoA:butyrate-CoA transferase (EC 2.8.3.8), no gene assigned.
- Cyclic diguanosine monophosphate + H2O => 5-Phosphoguanylyl(3->5)guanosine + H+ in the cytosol. 3,5-cyclic-nucleotide phosphodiesterase, encoded by CLOINNGCF_964239715_00345 or CLOINNGCF_964239715_07040 or CLOINNGCF_964239715_07730 or CLOINNGCF_964239715_08500 or CLOINNGCF_964239715_10790 or CLOINNGCF_964239715_11535 or CLOINNGCF_964239715_11540 or CLOINNGCF_964239715_12990 or CLOINNGCF_964239715_13480 or CLOINNGCF_964239715_18750.
- Cytidine + H2O => Cytosine + D-Ribose in the cytosol. Cytidine hydrolase (EC 3.2.2.3, 3.2.2.8), encoded by CLOINNGCF_964239715_02085.
- Diacetylchitobiose-6-phosphate + H2O => N-Acetyl-D-glucosamine 6-phosphate + N-Acetyl-D-glucosamine in the cytosol. Diacetylchitobiose-6-phosphate hydrolase, encoded by CLOINNGCF_964239715_20715.
- ATP + Deoxyribose => 2-Deoxy-D-ribose 5-phosphate + ADP + H+ in the cytosol. Deoxyribokinase (EC 2.7.1.15), encoded by CLOINNGCF_964239715_09925.
- 2-Deoxy-D-ribose 5-phosphate => Acetaldehyde + Glyceraldehyde 3-phosphate in the cytosol. Deoxyribose-phosphate aldolase (EC 4.1.2.4), encoded by CLOINNGCF_964239715_07405 or CLOINNGCF_964239715_07580.
- Acetaldehyde + H2O + NAD+ => Acetate + 2 H+ + NADH in the cytosol. Aldehyde dehydrogenase (acetaldehyde, NAD) (EC 1.2.1.3, 1.2.1.5), encoded by CLOINNGCF_964239715_07855.
- Acetaldehyde + H2O + NADP+ => Acetate + 2 H+ + NADPH in the cytosol. Aldehyde dehydrogenase (acetaldehyde, NADP) (EC 1.2.1.-, 1.2.1.4, 1.2.1.5), encoded by CLOINNGCF_964239715_14215 or CLOINNGCF_964239715_16035.
- Glyceraldehyde 3-phosphate + H2O => D-Glyceraldehyde + Phosphate in the cytosol. Glyceraldehyde-3-phosphate phosphatase, encoded by CLOINNGCF_964239715_17635.
- D-Glyceraldehyde + H+ + NADH <=> Glycerol + NAD+ in the cytosol. Alcohol dehydrogenase (glycerol) (EC 1.1.1.21, 1.1.1.72), encoded by CLOINNGCF_964239715_03915.
- Glycerol + NAD+ => Dihydroxyacetone + H+ + NADH in the cytosol. Glycerol dehydrogenase (EC 1.1.1.6), encoded by CLOINNGCF_964239715_07205.
- Dihydroxyacetone + Phosphoenolpyruvate => Dihydroxyacetone phosphate + Pyruvate in the cytosol. Dihydroxyacetone phosphotransferase (EC 2.7.1.121), encoded by CLOINNGCF_964239715_04380 or (CLOINNGCF_964239715_03930 and CLOINNGCF_964239715_04375) or (CLOINNGCF_964239715_01100 and CLOINNGCF_964239715_02255 and CLOINNGCF_964239715_02985).
- Dihydroxyacetone phosphate + H2O => Dihydroxyacetone + Phosphate in the cytosol. Alkaline phosphatase (EC 3.1.3.1, 3.1.3.2), encoded by CLOINNGCF_964239715_17635.
- L-Fuculose 1-phosphate <=> Dihydroxyacetone phosphate + L-Lactaldehyde in the cytosol. L-fuculose 1-phosphate aldolase (EC 4.1.2.17), encoded by CLOINNGCF_964239715_02345 or CLOINNGCF_964239715_03940 or CLOINNGCF_964239715_05050.
- Glycerol 3-phosphate + NADP+ <=> Dihydroxyacetone phosphate + H+ + NADPH in the cytosol. Glycerol-3-phosphate dehydrogenase (NADP) (EC 1.1.1.94), encoded by CLOINNGCF_964239715_02240 or CLOINNGCF_964239715_05970.
- L-Rhamnulose 1-phosphate <=> Dihydroxyacetone phosphate + L-Lactaldehyde in the cytosol. Rhamnulose-1-phosphate aldolase (EC 4.1.2.19), encoded by CLOINNGCF_964239715_04360 or CLOINNGCF_964239715_12910.
- D-Tagatose 1,6-biphosphate <=> Dihydroxyacetone phosphate + Glyceraldehyde 3-phosphate in the cytosol. Tagatose-bisphosphate aldolase (EC 4.1.2.40), encoded by CLOINNGCF_964239715_03390 or CLOINNGCF_964239715_05040 or (CLOINNGCF_964239715_03390 and CLOINNGCF_964239715_14990).
- H2O + L-Lactaldehyde + NAD+ => 2 H+ + L-Lactate + NADH in the cytosol. Lactaldehyde dehydrogenase (EC 1.2.1.22), encoded by CLOINNGCF_964239715_07855.
- ATP + Glycerol => ADP + Glycerol 3-phosphate + H+ in the cytosol. Glycerol kinase (EC 2.7.1.30), encoded by CLOINNGCF_964239715_09155.
- Glycerol 3-phosphate + H2O => Glycerol + Phosphate in the cytosol. Glycerol-3-phosphatase (EC 3.1.3.2, 3.1.3.21), encoded by CLOINNGCF_964239715_17530 or CLOINNGCF_964239715_18285.
- 2-Deoxy-D-ribose 1-phosphate <=> 2-Deoxy-D-ribose 5-phosphate in the cytosol. Phosphopentomutase 2 (deoxyribose) (EC 5.4.2.7), encoded by CLOINNGCF_964239715_11065.
- D-Fructose 1-phosphate + H2O => D-Fructose + Phosphate in the cytosol. D-fructose 1-phosphate phosphatase, encoded by CLOINNGCF_964239715_00235 or CLOINNGCF_964239715_14595 or CLOINNGCF_964239715_17635 or CLOINNGCF_964239715_18285.
- H2O + Sucrose 6-phosphate => D-Fructose + D-Glucose 6-phosphate in the cytosol. Beta-fructofuranosidase (EC 3.2.1.26), encoded by CLOINNGCF_964239715_12180.
- ATP + D-Fructose 1-phosphate => ADP + D-Fructose 1,6-bisphosphate + H+ in the cytosol. Fructose-1-phosphate kinase (EC 2.7.1.56), encoded by CLOINNGCF_964239715_12250 or CLOINNGCF_964239715_17660.
- H2O + Melibiose => D-Galactose + D-Glucose in the cytosol. A-galactosidase (melibiose) (EC 3.2.1.22), encoded by CLOINNGCF_964239715_05225.
- ATP + D-Galactose <=> ADP + Alpha-D-Galactose 1-phosphate + H+ in the cytosol. Galactokinase (EC 2.7.1.6), encoded by CLOINNGCF_964239715_17760.
- Galactitol 1-phosphate + NAD+ <=> H+ + NADH + D-Tagatose 6-phosphate in the cytosol. Galactitol-1-phosphate dehydrogenase (EC 1.1.1.251), encoded by CLOINNGCF_964239715_02600 or CLOINNGCF_964239715_03385 or CLOINNGCF_964239715_03585.
- ATP + D-Tagatose 6-phosphate => ADP + H+ + D-Tagatose 1,6-biphosphate in the cytosol. Phosphofructokinase (EC 2.7.1.11, 2.7.1.144, 2.7.1.56), encoded by CLOINNGCF_964239715_12250 or CLOINNGCF_964239715_13085.
- 6-Phospho-D-gluconate + H2O => D-Gluconate + Phosphate in the cytosol. Phosphogluconate phosphatase, encoded by CLOINNGCF_964239715_17635.
- D-Gluconate + NAD+ <=> 5-Dehydro-D-gluconate + H+ + NADH in the cytosol. 5-keto-D-gluconate 5-reductase, encoded by CLOINNGCF_964239715_01425.
- H+ + Hydroxypyruvate + NADH => (R)-Glycerate + NAD+ in the cytosol. Hydroxypyruvate reductase (NADH) (EC 1.1.1.26, 1.1.1.29, 1.1.1.81), encoded by CLOINNGCF_964239715_16040 or CLOINNGCF_964239715_16050.
- 2-Inosose + H+ + NADPH => Myo-Inositol + NADP+ in the cytosol. Ketoinositol reductase, encoded by CLOINNGCF_964239715_01385.
- Myo-Inositol + O2 <=> D-Glucuronate + H2O + H+ in the cytosol. Myo-Inositol:oxygen oxidoreductase (EC 1.13.99.1), no gene assigned.
- H2O + Lactose => D-Galactose + D-Glucose in the periplasm. B-galactosidase (EC 3.2.1.108, 3.2.1.23), no gene assigned.
- H2O + 2(alpha-D-Mannosyl-6-phosphate)-D-glycerate => (R)-Glycerate + D-Mannose 6-phosphate in the cytosol. 2-O-alpha-mannosyl-6-phosphate-D-glycerate hydrolase (EC 3.2.1.170), encoded by CLOINNGCF_964239715_08720.
- H2O + D-Mannose 6-phosphate => D-Mannose + Phosphate in the cytosol. Mannose 6-phosphate phosphatase, encoded by CLOINNGCF_964239715_00235 or CLOINNGCF_964239715_01450 or CLOINNGCF_964239715_17530 or CLOINNGCF_964239715_17635 or CLOINNGCF_964239715_18285.
- ATP + D-Mannose => ADP + H+ + D-Mannose 6-phosphate in the cytosol. Hexokinase (D-mannose:ATP) (EC 2.7.1.1, 2.7.1.7), encoded by CLOINNGCF_964239715_01365.
- D-Mannose 1-phosphate <=> D-Mannose 6-phosphate in the cytosol. Phosphomannomutase (EC 5.4.2.8), encoded by CLOINNGCF_964239715_02250.
- Trehalose <=> Maltose in the cytosol. Maltose trehalose isomerase (EC 5.4.99.16), no gene assigned.
- Maltose + Maltotriose => D-Glucose + Maltotetraose in the cytosol. Amylomaltase (maltotriose) (EC 2.4.1.25), encoded by CLOINNGCF_964239715_08200.
- Maltose + Maltotetraose => D-Glucose + Maltopentaose in the cytosol. Amylomaltase (maltotetraose) (EC 2.4.1.25), encoded by CLOINNGCF_964239715_08200.
- Maltose + Maltopentaose => D-Glucose + Maltohexaose in the cytosol. Amylomaltase (maltopentaose) (EC 2.4.1.25), encoded by CLOINNGCF_964239715_08200.
- Maltose + Maltohexaose => D-Glucose + Maltoheptaose in the cytosol. Amylomaltase (maltohexaose) (EC 2.4.1.25), encoded by CLOINNGCF_964239715_08200.
- Maltoheptaose + Phosphate <=> D-Glucose 1-phosphate + Maltohexaose in the cytosol. Maltodextrin phosphorylase (maltoheptaose) (EC 2.4.1.1), encoded by CLOINNGCF_964239715_08205.
- Maltopentaose + Phosphate <=> D-Glucose 1-phosphate + Maltotetraose in the cytosol. Maltodextrin phosphorylase (maltopentaose) (EC 2.4.1.1), encoded by CLOINNGCF_964239715_08205.
- Maltohexaose + Phosphate <=> D-Glucose 1-phosphate + Maltopentaose in the cytosol. Maltodextrin phosphorylase (maltohexaose) (EC 2.4.1.1), encoded by CLOINNGCF_964239715_08205.
- H2O + Maltotetraose => D-Glucose + Maltotriose in the cytosol. Maltodextrin glucosidase (maltotetraose), no gene assigned.
- H2O + Maltotriose => D-Glucose + Maltose in the cytosol. Maltodextrin glucosidase (maltotriose) (EC 3.2.1.20), no gene assigned.
- 2-Oxobutanoate + CoA => Formate + Propanoyl-CoA in the cytosol. 2-Oxobutanoate formate lyase (EC 2.3.1.54), encoded by CLOINNGCF_964239715_10075 or CLOINNGCF_964239715_11395 or (CLOINNGCF_964239715_12650 and CLOINNGCF_964239715_17145) or (CLOINNGCF_964239715_12770 and CLOINNGCF_964239715_17145) or (CLOINNGCF_964239715_15015 and CLOINNGCF_964239715_15020).
- 2-Phosphoglycolate + H2O => Glycolate + Phosphate in the cytosol. Phosphoglycolate phosphatase (EC 3.1.3.18), encoded by CLOINNGCF_964239715_00970 or CLOINNGCF_964239715_01375 or CLOINNGCF_964239715_02115.
- Glycolate + Menaquinone 8 => Glyoxylate + Menaquinol 8 in the cytosol. Glycolate oxidase, no gene assigned.
- L-Glutamate + Glyoxylate => 2-Oxoglutarate + Glycine in the cytosol. Glycine transaminase (EC 2.6.1.4, 2.6.1.44), encoded by CLOINNGCF_964239715_08010.
- L-Rhamnose <=> L-Rhamnulose in the cytosol. L-rhamnose isomerase (EC 5.3.1.14), no gene assigned.
- ATP + L-Rhamnulose => ADP + H+ + L-Rhamnulose 1-phosphate in the cytosol. Rhamnulokinase (EC 2.7.1.5), no gene assigned.
- H2O + D-Ribulose 5-phosphate => Phosphate + D-Ribulose in the cytosol. Ribulose-5-Phosphate Phosphatase, encoded by CLOINNGCF_964239715_14595.
- H2O + Sucrose => D-Fructose + D-Glucose in the cytosol. Sucrose hydrolyzing enzyme (EC 2.4.1.10, 2.4.1.4, 2.4.1.9, 3.2.1.10, 3.2.1.20, 3.2.1.26, 3.2.1.48), encoded by CLOINNGCF_964239715_12180.
- D-Altronate + NAD+ <=> H+ + NADH + D-Tagaturonate in the cytosol. Tagaturonate reductase (EC 1.1.1.58), no gene assigned.
- H2O + Alpha,alpha'-Trehalose 6-phosphate => D-Glucose 6-phosphate + D-Glucose in the cytosol. Trehalose-6-phosphate hydrolase (EC 3.2.1.122, 3.2.1.93), encoded by CLOINNGCF_964239715_17310.
- UDPglucose <=> UDPgalactose in the cytosol. UDPglucose 4-epimerase (EC 5.1.3.2), encoded by CLOINNGCF_964239715_02450 or CLOINNGCF_964239715_16140 or CLOINNGCF_964239715_16240.
- H2O + Uridine => D-Ribose + Uracil in the cytosol. Uridine hydrolase (EC 3.2.2.3), encoded by CLOINNGCF_964239715_02085.
- D-Xylose <=> D-Xylulose in the cytosol. Xylose isomerase (EC 5.3.1.5), no gene assigned.
- ATP + D-Xylulose => ADP + H+ + D-Xylulose 5-phosphate in the cytosol. Xylulokinase (EC 2.7.1.17), encoded by CLOINNGCF_964239715_03575.
- Gamma-glutamyl-gamma-butyraldehyde + H2O + NADP+ <=> Gamma-glutamyl-gamma aminobutyric acid + 2 H+ + NADPH in the cytosol. Gamma-glutamyl-gamma aminobutyric acid dehydrogenase (EC 1.2.1.-), no gene assigned.
- Gamma-glutamyl-gamma aminobutyric acid + H2O => 4-Aminobutanoate + L-Glutamate in the cytosol. Gamma-glutamyl-gamma-aminobutyric acid hydrolase (EC 3.5.1.94), encoded by CLOINNGCF_964239715_06345.
- ATP + L-Glutamate + Putrescine => ADP + Gamma-glutamyl-putrescine + H+ + Phosphate in the cytosol. Gamma glutamyl putrescine synthase (EC 6.3.1.11), no gene assigned.
- Gamma-glutamyl-putrescine + H2O + O2 => Gamma-glutamyl-gamma-butyraldehyde + Hydrogen peroxide + Ammonium in the cytosol. Gamma glutamyl putrescine oxidase, encoded by CLOINNGCF_964239715_00875.
- ATP + CoA + Phenylacetic acid => AMP + Phenylacetyl-CoA + Diphosphate in the cytosol. Phenylacetate-CoA ligase (EC 6.2.1.30), no gene assigned.
- H2O + Phenylacetyl-CoA => CoA + H+ + Phenylacetic acid in the cytosol. Phenylacetyl-CoA thioesterase, encoded by CLOINNGCF_964239715_17695.

Subsystem: Alternate Carbon Metabolism